Path2Models BMID000000141811: Carbon fixation pathways in prokaryotes
Organism: Bacillus coagulans 36D1
30 reactions and 68 genes.
The model assigns no subsystems; reactions are grouped by the KEGG pathway of their KEGG reaction, so a group may be only a fragment of its pathway. Arrows are two-way because the pipeline did not curate directions.

1. Succinate:CoA ligase (ADP-forming) (MNXR4958_i), EC 6.2.1.4, 6.2.1.5
   ADP + phosphate + succinyl-CoA(5-) <=> CoA + succinate(2-) + ATP  (intracellular)
   Genes: Bcoa_0070 or Bcoa_0071
   KEGG R00405

2. Succinate:(acceptor) oxidoreductase (MNXR55430_i), EC 1.3.5.1, 1.3.99.1
   H(+) + succinate(2-) + FAD <=> H(+) + FADH2 + fumarate(2-)  (intracellular)
   Genes: Bcoa_2585 or Bcoa_2586 or Bcoa_2587
   KEGG R00408

3. (S)-malate hydro-lyase (fumarate-forming) (MNXR2338_i), EC 4.2.1.2
   H2O + fumarate(2-) <=> (S)-malate  (intracellular)
   Genes: Bcoa_0436 or MetaCyc_GH5A_435_MONOMER
   KEGG R01082

4. (S)-malate:NAD+ oxidoreductase (MNXR3464_i), EC 1.1.1.299, 1.1.1.37, 1.1.1.38
   H(+) + NADH(2-) + oxaloacetate <=> NAD(+) + (S)-malate  (intracellular)
   Genes: Bcoa_2522 or MetaCyc_GH5A_2488_MONOMER
   KEGG R00342

5. succinyl-CoA:malate CoA-transferase (MNXR14596_i), EC 2.8.3.-
   succinyl-CoA(5-) + (S)-malate <=> (S)-malyl-CoA + succinate(2-)  (intracellular)
   Genes: Bcoa_0070 or Bcoa_0071
   KEGG R00406

6. (3S)-3-carboxy-3-hydroxypropanoyl-CoA glyoxylate-lyase (acetyl-CoA-forming) (MNXR7109_i), EC 4.1.3.24
   acetyl-CoA(4-) + glyoxylate <=> (S)-malyl-CoA  (intracellular)
   KEGG R00473

7. (S)-3-Hydroxybutanoyl-CoA:NAD+ oxidoreductase (MNXR2899_i), EC 1.1.1.157, 1.1.1.211, 1.1.1.35
   H(+) + NADH(2-) + acetoacetyl-CoA(4-) <=> (S)-3-hydroxybutanoyl-CoA(4-) + NAD(+)  (intracellular)
   Genes: Bcoa_2268 or Bcoa_0582 or Bcoa_1578 or Bcoa_2835
   KEGG R01975

8. (S)-3-Hydroxybutanoyl-CoA hydro-lyase (MNXR1863_i), EC 4.2.1.-, 4.2.1.116, 4.2.1.17, 4.2.1.55
   H2O + crotonoyl-CoA(4-) <=> (S)-3-hydroxybutanoyl-CoA(4-)  (intracellular)
   Genes: Bcoa_2578 or Bcoa_1579
   KEGG R03026

9. 5-methyltetrahydrofolate:NAD+ oxidoreductase (MNXR3644_i), EC 1.5.1.20
   H(+) + NADH(2-) + (6R)-5,10-methylenetetrahydrofolate <=> 5-methyltetrahydrofolate(2-) + NAD(+)  (intracellular)
   Genes: MetaCyc_GH5A_886_MONOMER
   KEGG R07168

10. isocitrate hydro-lyase (cis-aconitate-forming) (MNXR30609_i), EC 4.2.1.3
   H2O + cis-aconitate(3-) <=> isocitrate(3-)  (intracellular)
   Genes: Bcoa_3175
   KEGG R01900

11. Isocitrate:NADP+ oxidoreductase (decarboxylating) (MNXR31729_i), EC 1.1.1.42
   CO(2) + 2-oxoglutarate + NADPH <=> NADP(+) + isocitrate(3-)  (intracellular)
   Genes: Bcoa_2521
   KEGG R00267

12. 3-oxopropanoate:NADP+ oxidoreductase (CoA-malonylating) (MNXR8994_i), EC 1.2.1.-, 1.2.1.18, 1.2.1.75
   H(+) + malonyl-CoA(5-) + NADPH <=> CoA + 3-oxopropanoate + NADP(+)  (intracellular)
   Genes: Bcoa_0735
   KEGG R00740

13. 5,10-methylenetetrahydrofolate:NADP+ oxidoreductase (MNXR3642_i), EC 1.5.1.5
   (6R)-5,10-methylenetetrahydrofolate + NADP(+) <=> (6R)-5,10-methenyltetrahydrofolate + NADPH  (intracellular)
   Genes: Bcoa_2858 or MetaCyc_GH5A_2823_MONOMER
   KEGG R01220

14. 5,10-Methenyltetrahydrofolate 5-hydrolase (decyclizing) (MNXR3641_i), EC 3.5.4.9, 6.3.4.3
   H2O + (6R)-5,10-methenyltetrahydrofolate <=> H(+) + 10-formyltetrahydrofolate(2-)  (intracellular)
   Genes: Bcoa_2858 or MetaCyc_GH5A_2823_MONOMER or MetaCyc_GH5A_3256_MONOMER
   KEGG R01655

15. Formate:tetrahydrofolate ligase (ADP-forming) (MNXR2319_i), EC 3.5.4.9, 6.3.4.3
   ATP + formate + (6S)-5,6,7,8-tetrahydrofolate <=> 10-formyltetrahydrofolate(2-) + ADP + phosphate  (intracellular)
   Genes: Bcoa_3294 or Bcoa_1616 or Bcoa_1617 or MetaCyc_GH5A_3256_MONOMER
   KEGG R00943

16. formate:NADP+ oxidoreductase (MNXR6148_i), EC 1.2.1.2, 1.2.1.43
   formate + NADP(+) <=> CO(2) + NADPH  (intracellular)
   Genes: Bcoa_2209 or Bcoa_2478 or MetaCyc_GH5A_2178_MONOMER or MetaCyc_GH5A_2444_MONOMER
   KEGG R00134

17. phosphate:oxaloacetate carboxy-lyase (adding phosphate;phosphoenolpyruvate-forming) (MNXR4381_i), EC 4.1.1.31
   H(+) + oxaloacetate + phosphate <=> CO(2) + H2O + phosphoenolpyruvate  (intracellular)
   Genes: Bcoa_0655 or Bcoa_2417
   KEGG R00345

18. pyruvate:ferredoxin 2-oxidoreductase (CoA-acetylating) (MNXR56605_i), EC 1.2.7.-, 1.2.7.1
   H(+) + CO(2) + reduced ferredoxin + acetyl-CoA(4-) <=> CoA + oxidized ferredoxin + pyruvate  (intracellular)
   Genes: Bcoa_0220 or Bcoa_0221 or Bcoa_0222 or Bcoa_0223 or Bcoa_2164 or Bcoa_2874 or Bcoa_3110 or Bcoa_3111 or Bcoa_3112 or Bcoa_3113
   KEGG R01196

19. 2-oxoglutarate:ferredoxin oxidoreductase (decarboxylating) (MNXR3972_i), EC 1.2.7.3
   2 H(+) + CO(2) + 2 reduced ferredoxin + succinyl-CoA(5-) <=> CoA + 2 oxidized ferredoxin + 2-oxoglutarate  (intracellular)
   Genes: Bcoa_0220 or Bcoa_2874 or Bcoa_3110 or Bcoa_3251 or Bcoa_3252
   KEGG R01197

20. ATP:pyruvate,phosphate phosphotransferase (MNXR4389_i), EC 2.7.9.1
   pyruvate + ATP + phosphate <=> H(+) + diphosphate(3-) + AMP + phosphoenolpyruvate  (intracellular)
   Genes: Bcoa_3161 or MetaCyc_GH5A_3123_MONOMER
   KEGG R00206

21. ATP:pyruvate,water phosphotransferase (MNXR4414_i), EC 2.7.9.2
   H2O + pyruvate + ATP <=> 2 H(+) + AMP + phosphoenolpyruvate + phosphate  (intracellular)
   Genes: Bcoa_2517
   KEGG R00199

22. Acetate:CoA ligase (AMP-forming) (MNXR453_i), EC 6.2.1.1
   diphosphate(3-) + AMP + acetyl-CoA(4-) <=> CoA + acetate + ATP  (intracellular)
   Genes: Bcoa_1869 or Bcoa_2464 or Bcoa_2494 or MetaCyc_GH5A_1842_MONOMER
   KEGG R00235

23. ATP:acetate phosphotransferase (MNXR390_i), EC 2.7.2.1, 2.7.2.15
   acetyl phosphate(2-) + ADP <=> acetate + ATP  (intracellular)
   Genes: Bcoa_2501 or MetaCyc_GH5A_286_MONOMER or MetaCyc_GH5A_2467_MONOMER
   KEGG R00315

24. Pyruvate:carbon-dioxide ligase (ADP-forming) (MNXR4112_i), EC 6.4.1.1
   pyruvate + ATP + bicarbonate <=> H(+) + oxaloacetate + ADP + phosphate  (intracellular)
   KEGG R00344

25. acetyl-CoA:oxaloacetate C-acetyltransferase [(pro-S)-carboxymethyl-forming, ADP-phosphorylating] (MNXR389_i), EC 2.3.3.8, 4.1.3.6
   CoA + citrate + ATP <=> acetyl-CoA(4-) + oxaloacetate + ADP + phosphate  (intracellular)
   Genes: Bcoa_0640 or Bcoa_2520
   KEGG R00352

26. Acetyl-CoA:acetyl-CoA C-acetyltransferase (MNXR341_i), EC 2.3.1.16, 2.3.1.9
   CoA + acetoacetyl-CoA(4-) <=> 2 acetyl-CoA(4-)  (intracellular)
   Genes: Bcoa_1059 or Bcoa_1420 or Bcoa_1580
   KEGG R00238

27. acetyl-CoA:phosphate acetyltransferase (MNXR4502_i), EC 2.3.1.8
   CoA + acetyl phosphate(2-) <=> acetyl-CoA(4-) + phosphate  (intracellular)
   Genes: Bcoa_1406 or MetaCyc_GH5A_1391_MONOMER
   KEGG R00230

28. Acetyl-CoA:carbon-dioxide ligase (ADP-forming) (MNXR358_i), EC 6.4.1.2
   H(+) + malonyl-CoA(5-) + ADP + phosphate <=> acetyl-CoA(4-) + ATP + bicarbonate  (intracellular)
   Genes: Bcoa_1871 or Bcoa_1872 or Bcoa_2514 or Bcoa_2515 or Bcoa_2854 or Bcoa_2855
   KEGG R00742

29. citrate hydro-lyase (cis-aconitate-forming) (MNXR443_i), EC 4.2.1.3, 4.2.1.4
   H2O + cis-aconitate(3-) <=> citrate  (intracellular)
   Genes: Bcoa_3175 or MetaCyc_GH5A_3137_MONOMER
   KEGG R01325

30. (R)-Methylmalonyl-CoA CoA-carbonylmutase (MNXR3604_i), EC 5.4.99.2
   succinyl-CoA(5-) <=> (R)-methylmalonyl-CoA(5-)  (intracellular)
   Genes: Bcoa_1424
   KEGG R00833

Genes: Bcoa_1869, Bcoa_2464, Bcoa_2494, MetaCyc_GH5A_1842_MONOMER, Bcoa_0070, Bcoa_0071, Bcoa_0436, MetaCyc_GH5A_435_MONOMER, Bcoa_3175, MetaCyc_GH5A_3137_MONOMER, Bcoa_2522, MetaCyc_GH5A_2488_MONOMER, Bcoa_2268, Bcoa_0582, Bcoa_1578, Bcoa_2835, Bcoa_2578, Bcoa_1579, Bcoa_1059, Bcoa_1420, Bcoa_1580, Bcoa_1424, Bcoa_1406, MetaCyc_GH5A_1391_MONOMER, Bcoa_2501, MetaCyc_GH5A_286_MONOMER, MetaCyc_GH5A_2467_MONOMER, Bcoa_2521, Bcoa_0655, Bcoa_2417, Bcoa_3161, MetaCyc_GH5A_3123_MONOMER, Bcoa_1871, Bcoa_1872, Bcoa_2514, Bcoa_2515, Bcoa_2854, Bcoa_2855, Bcoa_0735, Bcoa_2585, Bcoa_2586, Bcoa_2587, Bcoa_2858, MetaCyc_GH5A_2823_MONOMER, MetaCyc_GH5A_3256_MONOMER, Bcoa_3294, Bcoa_1616, Bcoa_1617, Bcoa_0220, Bcoa_0221, Bcoa_0222, Bcoa_0223, Bcoa_2164, Bcoa_2874, Bcoa_3110, Bcoa_3111, Bcoa_3112, Bcoa_3113, Bcoa_0640, Bcoa_2520, Bcoa_2517, Bcoa_3251, Bcoa_3252, Bcoa_2209, Bcoa_2478, MetaCyc_GH5A_2178_MONOMER, MetaCyc_GH5A_2444_MONOMER, MetaCyc_GH5A_886_MONOMER